backUp (SysBioChalmers/LiverCellMetabolismSimulation): Acyl-CoA hydrolysis
Organism: Homo sapiens
64 reactions and 9 genes.

1. HMR_0154, EC 3.1.2.2
   H2O + propanoyl-CoA → CoA + propanoate  (cytosol)
   Genes: ACOT7 or ACOT2 or ACOT9 or BAAT or ACOT4 or ACOT1 or ACOT6 or ENSG00000205794

2. HMR_0189, EC 3.1.2.2
   H2O + lauroyl-CoA → CoA + lauric acid  (cytosol)
   Genes: ACOT7 or ACOT2 or BAAT or ACOT4 or ACOT1 or ACOT6 or ENSG00000205794

3. Palmitoyl Coenzyme A Hydrolase, EC 3.1.2.2
   H2O + tridecanoyl-CoA → CoA + tridecylic acid  (cytosol)
   Genes: ACOT7 or ACOT2 or BAAT or ACOT4 or ACOT1 or ACOT6 or ENSG00000205794

4. HMR_0197, EC 3.1.2.2
   H2O + myristoyl-CoA → CoA + myristic acid  (cytosol)
   Genes: ACOT7 or ACOT2 or BAAT or ACOT4 or ACOT1 or ACOT6 or ENSG00000205794

5. Palmitoyl Coenzyme A Hydrolase, EC 3.1.2.2
   (9E)-tetradecenoyl-CoA + H2O → (9E)-tetradecenoic acid + CoA  (cytosol)
   Genes: ACOT7 or ACOT2 or BAAT or ACOT4 or ACOT1 or ACOT6 or ENSG00000205794

6. Palmitoyl Coenzyme A Hydrolase, EC 3.1.2.2
   (7Z)-tetradecenoyl-CoA + H2O → (7Z)-tetradecenoic acid + CoA  (cytosol)
   Genes: ACOT7 or ACOT2 or BAAT or ACOT4 or ACOT1 or ACOT6 or ENSG00000205794

7. Palmitoyl Coenzyme A Hydrolase, EC 3.1.2.2
   5-tetradecenoyl-CoA + H2O → CoA + physeteric acid  (cytosol)
   Genes: ACOT7 or ACOT2 or BAAT or ACOT4 or ACOT1 or ACOT6 or ENSG00000205794

8. Palmitoyl Coenzyme A Hydrolase, EC 3.1.2.2
   H2O + pentadecanoyl-CoA → CoA + pentadecylic acid  (cytosol)
   Genes: ACOT7 or ACOT2 or BAAT or ACOT4 or ACOT1 or ACOT6 or ENSG00000205794

9. HMR_0223, EC 3.1.2.2
   H2O + palmitoyl-CoA → CoA + palmitate  (cytosol)
   Genes: ACOT7 or ACOT2 or BAAT or ACOT4 or ACOT1 or ACOT6 or ENSG00000205794

10. HMR_0230, EC 3.1.2.2
   H2O + palmitoleoyl-CoA → CoA + palmitolate  (cytosol)
   Genes: ACOT7 or ACOT2 or BAAT or ACOT4 or ACOT1 or ACOT6 or ENSG00000205794

11. Palmitoyl Coenzyme A Hydrolase, EC 3.1.2.2
   7-hexadecenoyl-CoA + H2O → 7-palmitoleic acid + CoA  (cytosol)
   Genes: ACOT7 or ACOT2 or BAAT or ACOT4 or ACOT1 or ACOT6 or ENSG00000205794

12. Palmitoyl Coenzyme A Hydrolase, EC 3.1.2.2
   H2O + heptadecanoyl-CoA → CoA + margaric acid  (cytosol)
   Genes: ACOT7 or ACOT2 or BAAT or ACOT4 or ACOT1 or ACOT6 or ENSG00000205794

13. Palmitoyl Coenzyme A Hydrolase, EC 3.1.2.2
   (10Z)-heptadecenoyl-CoA + H2O → (10Z)-heptadecenoic acid + CoA  (cytosol)
   Genes: ACOT7 or ACOT2 or BAAT or ACOT4 or ACOT1 or ACOT6 or ENSG00000205794

14. Palmitoyl Coenzyme A Hydrolase, EC 3.1.2.2
   9-heptadecenoyl-CoA + H2O → 9-heptadecylenic acid + CoA  (cytosol)
   Genes: ACOT7 or ACOT2 or BAAT or ACOT4 or ACOT1 or ACOT6 or ENSG00000205794

15. HMR_0250, EC 3.1.2.2
   H2O + stearoyl-CoA → CoA + stearate  (cytosol)
   Genes: ACOT7 or ACOT2 or BAAT or ACOT4 or ACOT1 or ACOT6 or ENSG00000205794

16. Palmitoyl Coenzyme A Hydrolase, EC 3.1.2.2
   (13Z)-octadecenoyl-CoA + H2O → (13Z)-octadecenoic acid + CoA  (cytosol)
   Genes: ACOT7 or ACOT2 or BAAT or ACOT4 or ACOT1 or ACOT6 or ENSG00000205794

17. Palmitoyl Coenzyme A Hydrolase, EC 3.1.2.2
   cis-vaccenoyl-CoA + H2O → cis-vaccenic acid + CoA  (cytosol)
   Genes: ACOT7 or ACOT2 or BAAT or ACOT4 or ACOT1 or ACOT6 or ENSG00000205794

18. HMR_0264, EC 3.1.2.2
   H2O + oleoyl-CoA → CoA + oleate  (cytosol)
   Genes: ACOT7 or ACOT2 or BAAT or ACOT4 or ACOT1 or ACOT6 or ENSG00000205794

19. Palmitoyl Coenzyme A Hydrolase, EC 3.1.2.2
   (9E)-octadecenoyl-CoA + H2O → CoA + elaidate  (cytosol)
   Genes: ACOT7 or ACOT2 or BAAT or ACOT4 or ACOT1 or ACOT6 or ENSG00000205794

20. Palmitoyl Coenzyme A Hydrolase, EC 3.1.2.2
   (7Z)-octadecenoyl-CoA + H2O → (7Z)-octadecenoic acid + CoA  (cytosol)
   Genes: ACOT7 or ACOT2 or BAAT or ACOT4 or ACOT1 or ACOT6 or ENSG00000205794

21. Palmitoyl Coenzyme A Hydrolase, EC 3.1.2.2
   (6Z,9Z)-octadecadienoyl-CoA + H2O → (6Z,9Z)-octadecadienoic acid + CoA  (cytosol)
   Genes: ACOT7 or ACOT2 or BAAT or ACOT4 or ACOT1 or ACOT6 or ENSG00000205794

22. Palmitoyl Coenzyme A Hydrolase, EC 3.1.2.2
   H2O + nonadecanoyl-CoA → CoA + nonadecylic acid  (cytosol)
   Genes: ACOT7 or ACOT2 or BAAT or ACOT4 or ACOT1 or ACOT6 or ENSG00000205794

23. HMR_0284, EC 3.1.2.2
   eicosanoyl-CoA + H2O → CoA + eicosanoate  (cytosol)
   Genes: ACOT7 or ACOT2 or BAAT or ACOT4 or ACOT1 or ACOT6 or ENSG00000205794

24. Palmitoyl Coenzyme A Hydrolase, EC 3.1.2.2
   (13Z)-eicosenoyl-CoA + H2O → (13Z)-eicosenoic acid + CoA  (cytosol)
   Genes: ACOT7 or ACOT2 or BAAT or ACOT4 or ACOT1 or ACOT6 or ENSG00000205794

25. HMR_0294, EC 3.1.2.2
   (11Z)-eicosenoyl-CoA + H2O → cis-gondoic acid + CoA  (cytosol)
   Genes: ACOT7 or ACOT2 or BAAT or ACOT4 or ACOT1 or ACOT6 or ENSG00000205794

26. Palmitoyl Coenzyme A Hydrolase, EC 3.1.2.2
   9-eicosenoyl-CoA + H2O → 9-eicosenoic acid + CoA  (cytosol)
   Genes: ACOT7 or ACOT2 or BAAT or ACOT4 or ACOT1 or ACOT6 or ENSG00000205794

27. Palmitoyl Coenzyme A Hydrolase, EC 3.1.2.2
   (8Z,11Z)-eicosadienoyl-CoA + H2O → 8,11-eicosadienoic acid + CoA  (cytosol)
   Genes: ACOT7 or ACOT2 or BAAT or ACOT4 or ACOT1 or ACOT6 or ENSG00000205794

28. Palmitoyl Coenzyme A Hydrolase, EC 3.1.2.2
   (5Z,8Z,11Z)-eicosatrienoyl-CoA + H2O → CoA + mead acid  (cytosol)
   Genes: ACOT7 or ACOT2 or BAAT or ACOT4 or ACOT1 or ACOT6 or ENSG00000205794

29. Palmitoyl Coenzyme A Hydrolase, EC 3.1.2.2
   H2O + heneicosanoyl-CoA → CoA + henicosanoic acid  (cytosol)
   Genes: ACOT7 or ACOT2 or BAAT or ACOT4 or ACOT1 or ACOT6 or ENSG00000205794

30. HMR_0314, EC 3.1.2.2
   docosanoyl-CoA + H2O → behenic acid + CoA  (cytosol)
   Genes: ACOT7 or ACOT2 or BAAT or ACOT4 or ACOT1 or ACOT6 or ENSG00000205794

31. HMR_0320, EC 3.1.2.2
   (13Z)-docosenoyl-CoA + H2O → cis-erucic acid + CoA  (cytosol)
   Genes: ACOT7 or ACOT2 or BAAT or ACOT4 or ACOT1 or ACOT6 or ENSG00000205794

32. Palmitoyl Coenzyme A Hydrolase, EC 3.1.2.2
   (11Z)-docosenoyl-CoA + H2O → cis-cetoleic acid + CoA  (cytosol)
   Genes: ACOT7 or ACOT2 or BAAT or ACOT4 or ACOT1 or ACOT6 or ENSG00000205794

33. Palmitoyl Coenzyme A Hydrolase, EC 3.1.2.2
   H2O + tricosanoyl-CoA → CoA + tricosanoic acid  (cytosol)
   Genes: ACOT7 or ACOT2 or BAAT or ACOT4 or ACOT1 or ACOT6 or ENSG00000205794

34. HMR_0332, EC 3.1.2.2
   H2O + tetracosanoyl-CoA → CoA + lignocerate  (cytosol)
   Genes: ACOT7 or ACOT2 or BAAT or ACOT4 or ACOT1 or ACOT6 or ENSG00000205794

35. HMR_0338, EC 3.1.2.2
   (15Z)-tetracosenoyl-CoA + H2O → CoA + nervonic acid  (cytosol)
   Genes: ACOT7 or ACOT2 or BAAT or ACOT4 or ACOT1 or ACOT6 or ENSG00000205794

36. HMR_0342, EC 3.1.2.2
   H2O + hexacosanoyl-CoA → cerotic acid + CoA  (cytosol)
   Genes: ACOT7 or ACOT2 or BAAT or ACOT4 or ACOT1 or ACOT6 or ENSG00000205794

37. Palmitoyl Coenzyme A Hydrolase, EC 3.1.2.2
   H2O + hexacosenoyl-CoA → CoA + ximenic acid  (cytosol)
   Genes: ACOT7 or ACOT2 or BAAT or ACOT4 or ACOT1 or ACOT6 or ENSG00000205794

38. HMR_0350, EC 3.1.2.2
   H2O + linolenoyl-CoA → CoA + linolenate  (cytosol)
   Genes: ACOT7 or ACOT2 or BAAT or ACOT4 or ACOT1 or ACOT6 or ENSG00000205794

39. Palmitoyl Coenzyme A Hydrolase, EC 3.1.2.2
   (6Z,9Z,12Z,15Z)-octadecatetraenoyl-CoA + H2O → CoA + stearidonic acid  (cytosol)
   Genes: ACOT7 or ACOT2 or BAAT or ACOT4 or ACOT1 or ACOT6 or ENSG00000205794

40. Palmitoyl Coenzyme A Hydrolase, EC 3.1.2.2
   (8Z,11Z,14Z,17Z)-eicosatetraenoyl-CoA + H2O → CoA + omega-3-arachidonic acid  (cytosol)
   Genes: ACOT7 or ACOT2 or BAAT or ACOT4 or ACOT1 or ACOT6 or ENSG00000205794

41. Palmitoyl Coenzyme A Hydrolase, EC 3.1.2.2
   (5Z,8Z,11Z,14Z,17Z)-eicosapentaenoyl-CoA + H2O → CoA + EPA  (cytosol)
   Genes: ACOT7 or ACOT2 or BAAT or ACOT4 or ACOT1 or ACOT6 or ENSG00000205794

42. Palmitoyl Coenzyme A Hydrolase, EC 3.1.2.2
   (7Z,10Z,13Z,16Z,19Z)-docosapentaenoyl-CoA + H2O → CoA + DPA  (cytosol)
   Genes: ACOT7 or ACOT2 or BAAT or ACOT4 or ACOT1 or ACOT6 or ENSG00000205794

43. Palmitoyl Coenzyme A Hydrolase, EC 3.1.2.2
   (9Z,12Z,15Z,18Z,21Z)-tetracosapentaenoyl-CoA + H2O → (9Z,12Z,15Z,18Z,21Z)-TPA + CoA  (cytosol)
   Genes: ACOT7 or ACOT2 or BAAT or ACOT4 or ACOT1 or ACOT6 or ENSG00000205794

44. Palmitoyl Coenzyme A Hydrolase, EC 3.1.2.2
   (6Z,9Z,12Z,15Z,18Z,21Z)-tetracosahexaenoyl-CoA + H2O → (6Z,9Z,12Z,15Z,18Z,21Z)-THA + CoA  (cytosol)
   Genes: ACOT7 or ACOT2 or BAAT or ACOT4 or ACOT1 or ACOT6 or ENSG00000205794

45. Palmitoyl Coenzyme A Hydrolase, EC 3.1.2.2
   (4Z,7Z,10Z,13Z,16Z,19Z)-docosahexaenoyl-CoA + H2O → CoA + DHA  (cytosol)
   Genes: ACOT7 or ACOT2 or BAAT or ACOT4 or ACOT1 or ACOT6 or ENSG00000205794

46. Palmitoyl Coenzyme A Hydrolase, EC 3.1.2.2
   (11Z,14Z,17Z)-eicosatrienoyl-CoA + H2O → (11Z,14Z,17Z)-eicosatrienoic acid + CoA  (cytosol)
   Genes: ACOT7 or ACOT2 or BAAT or ACOT4 or ACOT1 or ACOT6 or ENSG00000205794

47. Palmitoyl Coenzyme A Hydrolase, EC 3.1.2.2
   13,16,19-docosatrienoyl-CoA + H2O → 13,16,19-docosatrienoic acid + CoA  (cytosol)
   Genes: ACOT7 or ACOT2 or BAAT or ACOT4 or ACOT1 or ACOT6 or ENSG00000205794

48. Palmitoyl Coenzyme A Hydrolase, EC 3.1.2.2
   10,13,16,19-docosatetraenoyl-CoA + H2O → 10,13,16,19-docosatetraenoic acid + CoA  (cytosol)
   Genes: ACOT7 or ACOT2 or BAAT or ACOT4 or ACOT1 or ACOT6 or ENSG00000205794

49. Palmitoyl Coenzyme A Hydrolase, EC 3.1.2.2
   12,15,18,21-tetracosatetraenoyl-CoA + H2O → 12,15,18,21-tetracosatetraenoic acid + CoA  (cytosol)
   Genes: ACOT7 or ACOT2 or BAAT or ACOT4 or ACOT1 or ACOT6 or ENSG00000205794

50. HMR_0398, EC 3.1.2.2
   H2O + linoleoyl-CoA → CoA + linoleate  (cytosol)
   Genes: ACOT7 or ACOT2 or BAAT or ACOT4 or ACOT1 or ACOT6 or ENSG00000205794

51. HMR_0402, EC 3.1.2.2
   gamma-linolenoyl-CoA + H2O → CoA + gamma-linolenate  (cytosol)
   Genes: ACOT7 or ACOT2 or BAAT or ACOT4 or ACOT1 or ACOT6 or ENSG00000205794

52. Palmitoyl Coenzyme A Hydrolase, EC 3.1.2.2
   dihomo-gamma-linolenoyl-CoA + H2O → CoA + dihomo-gamma-linolenate  (cytosol)
   Genes: ACOT7 or ACOT2 or BAAT or ACOT4 or ACOT1 or ACOT6 or ENSG00000205794

53. Palmitoyl Coenzyme A Hydrolase, EC 3.1.2.2
   arachidonyl-CoA + H2O → arachidonate + CoA  (cytosol)
   Genes: ACOT7 or ACOT2 or BAAT or ACOT4 or ACOT1 or ACOT6 or ENSG00000205794

54. Palmitoyl Coenzyme A Hydrolase, EC 3.1.2.2
   (7Z,10Z,13Z,16Z)-docosatetraenoyl-CoA + H2O → adrenic acid + CoA  (cytosol)
   Genes: ACOT7 or ACOT2 or BAAT or ACOT4 or ACOT1 or ACOT6 or ENSG00000205794

55. Palmitoyl Coenzyme A Hydrolase, EC 3.1.2.2
   (9Z,12Z,15Z,18Z)-tetracosatetraenoyl-CoA + H2O → (9Z,12Z,15Z,18Z)-TTA + CoA  (cytosol)
   Genes: ACOT7 or ACOT2 or BAAT or ACOT4 or ACOT1 or ACOT6 or ENSG00000205794

56. Palmitoyl Coenzyme A Hydrolase, EC 3.1.2.2
   (6Z,9Z,12Z,15Z,18Z)-tetracosapentaenoyl-CoA + H2O → (6Z,9Z,12Z,15Z,18Z)-TPA + CoA  (cytosol)
   Genes: ACOT7 or ACOT2 or BAAT or ACOT4 or ACOT1 or ACOT6 or ENSG00000205794

57. Palmitoyl Coenzyme A Hydrolase, EC 3.1.2.2
   (4Z,7Z,10Z,13Z,16Z)-docosapentaenoyl-CoA + H2O → (4Z,7Z,10Z,13Z,16Z)-DPA + CoA  (cytosol)
   Genes: ACOT7 or ACOT2 or BAAT or ACOT4 or ACOT1 or ACOT6 or ENSG00000205794

58. Palmitoyl Coenzyme A Hydrolase, EC 3.1.2.2
   (11Z,14Z)-eicosadienoyl-CoA + H2O → (11Z,14Z)-eicosadienoic acid + CoA  (cytosol)
   Genes: ACOT7 or ACOT2 or BAAT or ACOT4 or ACOT1 or ACOT6 or ENSG00000205794

59. Palmitoyl Coenzyme A Hydrolase, EC 3.1.2.2
   (13Z,16Z)-docosadienoyl-CoA + H2O → (13Z,16Z)-docosadienoic acid + CoA  (cytosol)
   Genes: ACOT7 or ACOT2 or BAAT or ACOT4 or ACOT1 or ACOT6 or ENSG00000205794

60. Palmitoyl Coenzyme A Hydrolase, EC 3.1.2.2
   10,13,16-docosatrienoyl-CoA + H2O → 10,13,16-docosatriynoic acid + CoA  (cytosol)
   Genes: ACOT7 or ACOT2 or BAAT or ACOT4 or ACOT1 or ACOT6 or ENSG00000205794

61. HMR_3009, EC 3.1.2.2
   H2O + propanoyl-CoA → CoA + propanoate  (compartment p)
   Genes: ACOT7 or ACOT2 or BAAT or ACOT4 or ACOT1 or ACOT6 or ENSG00000205794

62. Choloyl Coenzyme A Hydrolase, EC 3.1.2.27
   acetyl-CoA + H2O → acetate + CoA  (compartment p)
   Genes: ACOT8

63. HMR_3476
   formyl-CoA + H2O → CoA + formate  (compartment p)

64. HMR_3477
   formyl-CoA + H2O → CoA + formate  (cytosol)